1899017.0 (lanl/friendlyNets): Reactions with no subsystem (part 1 of 2)
Organism: Candidatus Melainabacteria bacterium MEL.A1
207 reactions and 152 genes.

1. FACOAL160(ISO), EC 6.2.1.3
   fa6 + ATP + CoA → AMP + fa6coa + PPi  (cytosol)
   Genes: AOR38927.1 or AOR38785.1

2. isohexadecanoyl-1-acylglycerol-3-phosphate O-acyltransferase, EC 2.3.1.51
   1-isohexadecanoyl-sn-glycerol 3-phosphate + fa6coa → CoA + H+ + 1,2-diisohexadecanoyl-sn-glycerol 3-phosphate  (cytosol)
   Genes: AOR37706.1

3. isohexadecanoyl-phosphatidate cytidylyltransferase, EC 2.7.7.41
   1,2-diisohexadecanoyl-sn-glycerol 3-phosphate + CTP → CDP-1,2-diisohexadecanoylglycerol + PPi + H+  (cytosol)
   Genes: AOR39088.1

4. isohexadecanoyl-CDPdiacylglycerol:sn-glycerol-3-phosphate 3-phosphatidyltransferase, EC 2.7.8.5
   Glycerol-3-phosphate + CDP-1,2-diisohexadecanoylglycerol ⇌ Diisohexadecanoylphosphatidylglycerophosphate + CMP  (cytosol)
   Genes: AOR37744.1

5. [Acyl-carrier-protein] acetyltransferase
   Myristoyl-ACP + CoA ⇌ Myristoyl-CoA + ACP  (cytosol)
   Genes: AOR38635.1

6. myristoyl-1-acylglycerol-3-phosphate O-acyltransferase, EC 2.3.1.51
   H+ + Myristoyl-CoA + 1-tetradecanoyl-sn-glycerol 3-phosphate → CoA + 1,2-ditetradecanoyl-sn-glycerol 3-phosphate  (cytosol)
   Genes: AOR37706.1

7. CDP-diacylglycerol synthetase (n-C14:0), EC 2.7.7.41
   CTP + 1,2-ditetradecanoyl-sn-glycerol 3-phosphate → PPi + H+ + CDP-1,2-ditetradecanoylglycerol  (cytosol)
   Genes: AOR39088.1

8. Phosphatidylglycerol synthase (n-C14:0), EC 2.7.8.5
   CDP-1,2-ditetradecanoylglycerol + Glycerol-3-phosphate ⇌ Phosphatidylglycerophosphate ditetradecanoyl + CMP  (cytosol)
   Genes: AOR37744.1

9. stearyl-ACP:[acyl-carrier-protein] transferase, EC 2.3.1.3
   Octodecanoyl-ACP + CoA + H+ ⇌ strcoa + ACP  (cytosol)
   Genes: AOR38635.1

10. stearoyl-1-acylglycerol-3-phosphate O-acyltransferase, EC 2.3.1.51
   1-octadecanoyl-sn-glycerol 3-phosphate + H+ + strcoa → 1,2-dioctadecanoyl-sn-glycerol 3-phosphate + CoA  (cytosol)
   Genes: AOR37706.1

11. CDP-diacylglycerol synthetase (n-C18:0), EC 2.7.7.41
   CTP + 1,2-dioctadecanoyl-sn-glycerol 3-phosphate → CDP-1,2-dioctadecanoylglycerol + PPi + H+  (cytosol)
   Genes: AOR39088.1

12. Phosphatidylglycerol synthase (n-C18:0), EC 2.7.8.5
   Glycerol-3-phosphate + CDP-1,2-dioctadecanoylglycerol ⇌ Phosphatidylglycerophosphate dioctadecanoyl + CMP  (cytosol)
   Genes: AOR37744.1

13. phosphatidylglycerol phosphate phosphatase (n-C18:0), EC 3.1.3.27
   H2O + Phosphatidylglycerophosphate dioctadecanoyl → Phosphate + H+ + Phosphatidylglycerol dioctadecanoyl  (cytosol)

14. biomass
   0.00280616 Calomide + 0.00280616 Heme + 0.00280616 Fe2+ + 0.00280616 Siroheme + 0.0311453 phosphatidylethanolamine dioctadecanoyl + 0.0311453 Phosphatidylglycerol dioctadecanoyl + 0.00280616 Mn2+ + 0.00280616 Zn2+ + 0.00280616 Pyridoxal phosphate + 0.246697 L-Arginine + 0.00280616 Co2+ + 0.0250106 core oligosaccharide lipid A + 0.00280616 5-Methyltetrahydrofolate + 0.00280616 Ca2+ + 0.0311453 Stearoylcardiolipin (B. subtilis) + 0.0472019 L-Tryptophan + 0.00280616 Tetrahydrofolate + 0.00280616 Ubiquinone-8 + 0.0250106 Peptidoglycan polymer (n subunits) + 0.00280616 Menaquinone 8 + 0.00280616 Riboflavin + 0.00280616 NAD + 40.1102 ATP + 0.219088 L-Glutamate + 0.0908319 UTP + 0.00280616 FMN + 0.00280616 Spermidine + 0.00280616 CoA + 0.00280616 Sulfate + 0.427934 L-Alanine + DNA replication + 0.211073 L-Threonine + 0.00280616 10-Formyltetrahydrofolate + 0.00280616 BIOT + 0.00280616 ACP + 0.00280616 S-Adenosyl-L-methionine + 0.0157642 TTP + Protein biosynthesis + 0.135407 GTP + 0.375389 L-Leucine + 0.00280616 GSH + 0.00280616 Cu2+ + 0.200831 L-Aspartate + 0.184355 L-Proline + 0.0841036 CTP + 0.00280616 2-Demethylmenaquinone 8 + 0.241799 L-Isoleucine + 0.219088 L-Glutamine + 0.00280616 NADP + 0.50987 Glycine + 0.154519 L-Phenylalanine + RNA transcription + 0.00280616 Putrescine + 0.0162769 dCTP + 0.200831 L-Asparagine + 0.127801 L-Methionine + 0.00280616 UDP-N-acetylglucosamine + 0.0157642 dATP + 0.00280616 Cl- + 0.352233 L-Valine + 0.0250106 Bactoprenyl diphosphate + 0.120677 L-Tyrosine + 0.0162769 dGTP + 0.00280616 fe3 + 0.0761465 L-Cysteine + 0.00280616 TPP + 0.0792636 L-Histidine + 35.5403 H2O + 0.00280616 FAD + 0.179456 L-Serine + 0.00280616 K+ + 0.285438 L-Lysine + 0.00280616 Mg → Biomass + 0.00280616 Dimethylbenzimidazole + 0.00280616 Cobinamide + 0.00280616 apo-ACP + 40 ADP + 40 H+ + 0.4846 PPi + 39.9972 Phosphate + 0.0250106 Peptidoglycan polymer (n-1 subunits)  (cytosol)

15. Peptidoglycan subunit synthesis
   Peptidoglycan polymer (n-1 subunits) + Undecaprenyl-diphospho-N-acetylmuramoyl--N-acetylglucosamine-L-ala-D-glu-meso-2-6-diaminopimeloyl-D-ala-D-ala ⇌ Bactoprenyl diphosphate + Peptidoglycan polymer (n subunits)  (cytosol)
   Genes: AOR38680.1

16. stearoyl-cardiolipin synthase
   2 Phosphatidylglycerol dioctadecanoyl → Glycerol + Stearoylcardiolipin (B. subtilis)  (cytosol)

17. Phosphatidylserine syntase (n-C18:0), EC 2.7.8.8
   L-Serine + CDP-1,2-dioctadecanoylglycerol → CMP + 2 H+ + phosphatidylserine dioctadecanoyl  (cytosol)

18. Phosphatidylserine decarboxylase (n-C18:0), EC 4.1.1.65
   phosphatidylserine dioctadecanoyl + 2 H+ → CO2 + phosphatidylethanolamine dioctadecanoyl  (cytosol)

19. acyl-[acyl-carrier-protein] synthetase  (n-C16:1), EC 6.2.1.20
   hexadecenoate + ATP + ACP → Hexadecenoyl-ACP + PPi + AMP + 2 H+  (cytosol)
   Genes: AOR38709.1 or AOR38632.1 or AOR38710.1

20. 1-hexadec-7-enoyl-sn-glycerol 3-phosphate O-acyltransferase (n-C16:1), EC 2.3.1.51
   1-hexadec-9-enoyl-sn-glycerol 3-phosphate + H+ + Hexadecenoyl-ACP → ACP + 1,2-dihexadec-9-enoyl-sn-glycerol 3-phosphate  (cytosol)
   Genes: AOR37706.1

21. laurate-[acyl-carrier-protein] ligase, EC 6.2.1.20
   ddca + ATP + ACP → PPi + AMP + H+ + Dodecanoyl-ACP  (cytosol)
   Genes: AOR38709.1 or AOR38632.1 or AOR38710.1

22. 1-tetradecanoyl-sn-glycerol 3-phosphate O-acyltransferase (n-C12:0), EC 2.3.1.51
   1-dodecanoyl-sn-glycerol 3-phosphate + H+ + Dodecanoyl-ACP → 1,2-didodecanoyl-sn-glycerol 3-phosphate + ACP  (cytosol)
   Genes: AOR37706.1

23. acyl-[acyl-carrier-protein] synthetase  (n-C14:1), EC 6.2.1.20
   tetradecenoate + ATP + ACP → PPi + AMP + 2 H+ + Tetradecenoyl-ACP  (cytosol)
   Genes: AOR38709.1 or AOR38632.1 or AOR38710.1

24. 1-tetradec-7-enoyl-sn-glycerol 3-phosphate O-acyltransferase (n-C14:1), EC 2.3.1.51
   Tetradecenoyl-ACP + 1-tetradec-7-enoyl-sn-glycerol 3-phosphate + H+ → ACP + 1,2-ditetradec-7-enoyl-sn-glycerol 3-phosphate  (cytosol)
   Genes: AOR37706.1

25. CDP-diacylglycerol synthetase (n-C14:1), EC 2.7.7.41
   CTP + 1,2-ditetradec-7-enoyl-sn-glycerol 3-phosphate → CDP-1,2-ditetradec-7-enoylglycerol + PPi + H+  (cytosol)
   Genes: AOR39088.1

26. Phosphatidylglycerol synthase (n-C14:1), EC 2.7.8.5
   Glycerol-3-phosphate + CDP-1,2-ditetradec-7-enoylglycerol ⇌ Phosphatidylglycerophosphate ditetradec-7-enoyl + CMP  (cytosol)
   Genes: AOR37744.1

27. glycerol-3-phosphate acyltransferase (C14:1), EC 2.3.1.15
   2 H+ + Glycerol-3-phosphate + Tetradecenoyl-ACP → ACP + 1-tetradec-7-enoyl-sn-glycerol 3-phosphate  (cytosol)
   Genes: AOR38709.1 or AOR38632.1 or AOR38710.1

28. CDP-diacylglycerol synthetase (n-C12:0), EC 2.7.7.41
   CTP + 1,2-didodecanoyl-sn-glycerol 3-phosphate → CDP-1,2-didodecanoylglycerol + PPi + H+  (cytosol)
   Genes: AOR39088.1

29. Phosphatidylglycerol synthase (n-C12:0), EC 2.7.8.5
   Glycerol-3-phosphate + CDP-1,2-didodecanoylglycerol ⇌ Phosphatidylglycerophosphate didodecanoyl + CMP  (cytosol)
   Genes: AOR37744.1

30. glycerol-3-phosphate acyltransferase (C12:0), EC 2.3.1.15
   Glycerol-3-phosphate + Dodecanoyl-ACP → ACP + 1-dodecanoyl-sn-glycerol 3-phosphate  (cytosol)
   Genes: AOR38709.1 or AOR38632.1 or AOR38710.1

31. CDP-diacylglycerol synthetase (n-C16:1), EC 2.7.7.41
   1,2-dihexadec-9-enoyl-sn-glycerol 3-phosphate + CTP → CDP-1,2-dihexadec-9-enoylglycerol + PPi + H+  (cytosol)
   Genes: AOR39088.1

32. Phosphatidylglycerol synthase (n-C16:1), EC 2.7.8.5
   Glycerol-3-phosphate + CDP-1,2-dihexadec-9-enoylglycerol ⇌ Phosphatidylglycerophosphate dihexadec-9-enoyl + CMP  (cytosol)
   Genes: AOR37744.1

33. DNA replication
   → DNA replication  (cytosol)
   Genes: (AOR38245.1 and AOR38144.1 and AOR38198.1 and AOR37738.1 and AOR39435.1 and AOR38885.1 and AOR39427.1 and AOR37856.1 and AOR38760.1 and AOR37857.1 and AOR38900.1 and AOR37806.1) or AOR38477.1

34. aminopeptidase, EC 3.4.13.18
   gly-asp-L + H2O ⇌ L-Aspartate + Glycine  (cytosol)
   Genes: AOR38287.1 or AOR39151.1

35. Gly-Phe aminopeptidase, EC 3.4.11.2
   Gly-Phe + H2O ⇌ L-Phenylalanine + Glycine  (cytosol)
   Genes: AOR38287.1 or AOR39151.1

36. aminopeptidase, EC 3.4.13.18
   L-alanylglycine + H2O ⇌ L-Alanine + Glycine  (cytosol)
   Genes: AOR38287.1 or AOR39151.1

37. Gly-Try aminopeptidase, EC 3.4.11.2
   Gly-Tyr + H2O ⇌ L-Tyrosine + Glycine  (cytosol)
   Genes: AOR38287.1 or AOR39151.1

38. aminopeptidase, EC 3.4.13.18
   Gly-Gln + H2O ⇌ L-Glutamine + Glycine  (cytosol)
   Genes: AOR38287.1 or AOR39151.1

39. Gly-Cys aminopeptidase, EC 3.4.11.2
   Gly-Cys + H2O ⇌ Glycine + L-Cysteine  (cytosol)
   Genes: AOR38287.1 or AOR39151.1

40. methionyl aminopeptidase
   gly-glu-L + H2O ⇌ L-Glutamate + Glycine  (cytosol)
   Genes: AOR38287.1 or AOR39151.1

41. 10-Formyltetrahydrofolate:L-glutamate ligase (ADP-forming), EC 6.3.2.12, 6.3.2.17
   10-Formyltetrahydrofolate + ATP + L-Glutamate → 10-Formyl-THF-L-glutamate + ADP + Phosphate + H+  (cytosol)
   Genes: AOR38117.1 and AOR38117.1

42. methionyl aminopeptidase
   ala-L-glu-L + H2O ⇌ L-Glutamate + L-Alanine  (cytosol)
   Genes: AOR38287.1 or AOR39151.1

43. methionyl aminopeptidase
   ala-L-Thr-L + H2O ⇌ L-Threonine + L-Alanine  (cytosol)
   Genes: AOR38287.1 or AOR39151.1

44. aminopeptidase, EC 3.4.13.18
   Ala-Gln + H2O ⇌ L-Alanine + L-Glutamine  (cytosol)
   Genes: AOR38287.1 or AOR39151.1

45. aminopeptidase, EC 3.4.13.18
   ala-L-asp-L + H2O ⇌ L-Alanine + L-Aspartate  (cytosol)
   Genes: AOR38287.1 or AOR39151.1

46. aminopeptidase, EC 3.4.13.18
   Ala-His + H2O ⇌ L-Histidine + L-Alanine  (cytosol)
   Genes: AOR38287.1 or AOR39151.1

47. methionyl aminopeptidase
   met-L-ala-L + H2O + H+ ⇌ L-Alanine + L-Methionine  (cytosol)
   Genes: AOR38287.1 or AOR39151.1

48. aminopeptidase, EC 3.4.13.18
   Gly-Met + H2O ⇌ Glycine + L-Methionine  (cytosol)
   Genes: AOR38287.1 or AOR39151.1

49. Gly-Leu aminopeptidase, EC 3.4.11.2
   Gly-Leu + H2O ⇌ Glycine + L-Leucine  (cytosol)
   Genes: AOR38287.1 or AOR39151.1

50. methionyl aminopeptidase
   gly-asn-L + H2O ⇌ L-Asparagine + Glycine  (cytosol)
   Genes: AOR38287.1 or AOR39151.1

51. 1-tetradecanoyl-sn-glycerol 3-phosphate O-acyltransferase (n-C14:0), EC 2.3.1.51
   1-tetradecanoyl-sn-glycerol 3-phosphate + H+ + Myristoyl-ACP → 1,2-ditetradecanoyl-sn-glycerol 3-phosphate + ACP  (cytosol)
   Genes: AOR37706.1 or AOR37705.1

52. Lactose galactohydrolase, EC 3.2.1.108, 3.2.1.23
   LACT + H2O ⇌ D-Glucose + Galactose  (cytosol)
   Genes: AOR38344.1

53. Amylomaltase (maltohexaose), EC 2.4.1.25
   Maltose + Maltohexaose ⇌ Maltoheptaose + D-Glucose  (cytosol)
   Genes: AOR38234.1

54. diacylglycerol kinase (n-C14:1), EC 2.7.1.107
   1,2-Diacyl-sn-glycerol ditetradec-7-enoyl + ATP → 1,2-ditetradec-7-enoyl-sn-glycerol 3-phosphate + ADP  (cytosol)
   Genes: AOR37680.1

55. anteisoheptadecanoyl-Diacylglycerol kinase, EC 2.7.1.107
   1,2-Dianteisoheptadecanoyl-sn-glycerol + ATP ⇌ 1,2-dianteisoheptadecanoyl-sn-glycerol 3-phosphate + ADP  (cytosol)
   Genes: AOR37680.1

56. anteisoheptadecanoyl-phosphatidate cytidylyltransferase, EC 2.7.7.41
   CTP + 1,2-dianteisoheptadecanoyl-sn-glycerol 3-phosphate → CDP-1,2-dianteisoheptadecanoylglycerol + PPi + H+  (cytosol)
   Genes: AOR39088.1

57. anteisoheptadecanoyl-CDPdiacylglycerol:sn-glycerol-3-phosphate 3-phosphatidyltransferase, EC 2.7.8.5
   Glycerol-3-phosphate + CDP-1,2-dianteisoheptadecanoylglycerol ⇌ Dianteisoheptadecanoylphosphatidylglycerophosphate + CMP  (cytosol)
   Genes: AOR37744.1

58. 6-methyl-trans-oct-2-enoyl-ACP:NAD+ oxidoreductase (A-specific), EC 1.3.1.0
   6-methyl-trans-oct-2-enoyl-ACP + NADH + H+ → 6-methyl-octanoyl-ACP + NAD  (cytosol)
   Genes: AOR38365.1

59. 5-methyl-3-hydroxy-hexanoyl-ACP hydro-lyase, EC 4.2.1.0
   5-methyl-3-hydroxy-hexanoyl-ACP ⇌ 5-methyl-trans-hex-2-enoyl-ACP + H2O  (cytosol)
   Genes: AOR38877.1

60. 5-methyl-trans-hex-2-enoyl-ACP:NAD+ oxidoreductase (A-specific), EC 1.3.1.0
   NADH + H+ + 5-methyl-trans-hex-2-enoyl-ACP → 5-methyl-hexanoyl-ACP + NAD  (cytosol)
   Genes: AOR38365.1

61. O3-acetyl-L-serine:thiosulfate 2-amino-2-carboxyethyltransferase (reducing, L-cysteine-forming), EC 2.5.1.47, 2.5.1.49
   H2S2O3 + O-Acetyl-L-serine + trdrd → Sulfite + Acetate + H+ + L-Cysteine + trdox  (cytosol)
   Genes: AOR39297.1

62. NADH dehydrogenase (menaquinone-8 & 0 protons), EC 1.6.5.3
   Menaquinone 8 + NADH + H+ → Menaquinol 8 + NAD  (cytosol)
   Genes: AOR37891.1

63. 7-methyl-3-hydroxy-octanoyl-ACP hydro-lyase, EC 4.2.1.0
   7-methyl-3-hydroxy-octanoyl-ACP ⇌ H2O + 7-methyl-trans-oct-2-enoyl-ACP  (cytosol)
   Genes: AOR38877.1

64. 7-methyl-trans-oct-2-enoyl-ACP:NAD+ oxidoreductase (A-specific), EC 1.3.1.0
   NADH + 7-methyl-trans-oct-2-enoyl-ACP + H+ → NAD + 7-methyl-octanoyl-ACP  (cytosol)
   Genes: AOR38365.1

65. 12-methyl-trans-tetra-dec-2-enoyl-ACP:NAD+ oxidoreductase (A-specific), EC 1.3.1.0
   12-methyl-trans-tetra-dec-2-enoyl-ACP + NADH + H+ → 12-methyl-tetra-decanoyl-ACP + NAD  (cytosol)
   Genes: AOR38365.1

66. quinone reductase, EC 1.6.5.2, 1.6.5.3
   2-Demethylmenaquinone 8 + NADH + H+ → 2-Demethylmenaquinol 8 + NAD  (cytosol)
   Genes: AOR37891.1

67. ATP:L-selenomethione S-adenosyltransferase, EC 2.5.1.6
   Selenomethionine + H2O + ATP → Se-Adenosylselenomethionine + Phosphate + PPi + H+  (cytosol)
   Genes: AOR37759.1

68. NAD kinase (dTTP), EC 2.7.1.23
   TTP + NAD → dTDP + NADP + H+  (cytosol)
   Genes: AOR38438.1

69. palmitoyl-lipoteichoic acid synthesis (n=24), linked, N-acetylglucosamine substituted, EC 2.7.8.-
   Palmitoyllipoteichoic acid (n=24), linked, unsubstituted + 24 UDP-N-acetylglucosamine ⇌ Palmitoyllipoteichoic acid (n=24), linked, N-acetyl-D-glucosamine + 24 UDP  (cytosol)
   Genes: AOR38919.1

70. methionyl aminopeptidase
   gly-pro-L + H2O → L-Proline + Glycine  (cytosol)
   Genes: AOR38287.1 or AOR39151.1

71. FACOAL150(anteiso), EC 6.2.1.3
   fa4 + ATP + CoA → fa4coa + PPi + AMP  (cytosol)
   Genes: AOR38927.1 or AOR38785.1

72. anteisopentadecanoyl-1-acylglycerol-3-phosphate O-acyltransferase, EC 2.3.1.51
   1-anteisopentadecanoyl-sn-glycerol 3-phosphate + fa4coa → CoA + H+ + 1,2-dianteisopentadecanoyl-sn-glycerol 3-phosphate  (cytosol)
   Genes: AOR37706.1

73. anteisopentadecanoyl-phosphatidate cytidylyltransferase, EC 2.7.7.41
   1,2-dianteisopentadecanoyl-sn-glycerol 3-phosphate + CTP → PPi + H+ + CDP-1,2-dianteisopentadecanoylglycerol  (cytosol)
   Genes: AOR39088.1

74. anteisopentadecanoyl-CDPdiacylglycerol:sn-glycerol-3-phosphate 3-phosphatidyltransferase, EC 2.7.8.5
   CDP-1,2-dianteisopentadecanoylglycerol + Glycerol-3-phosphate ⇌ Dianteisopentadecanoylphosphatidylglycerophosphate + CMP  (cytosol)
   Genes: AOR37744.1

75. anteisopentadecanoyl-Diacylglycerol kinase, EC 2.7.1.107
   1,2-Dianteisopentadecanoyl-sn-glycerol + ATP ⇌ ADP + 1,2-dianteisopentadecanoyl-sn-glycerol 3-phosphate  (cytosol)
   Genes: AOR37680.1

76. pyruvate ferredoxin oxidoreductase, EC 1.2.7.1
   Reducedferredoxin + CO2 + Acetyl-CoA + H+ ⇌ Oxidizedferredoxin + CoA + Pyruvate  (cytosol)
   Genes: AOR37901.1

77. UTP:pyruvate 2-O-phosphotransferase, EC 2.7.1.40
   UTP + Pyruvate → UDP + Phosphoenolpyruvate + H+  (cytosol)
   Genes: AOR39400.1

78. CTP:pyruvate 2-O-phosphotransferase, EC 2.7.1.40
   Pyruvate + CTP → CDP + Phosphoenolpyruvate + H+  (cytosol)
   Genes: AOR39400.1

79. 2-Acetolactate pyruvate-lyase (carboxylating), EC 2.2.1.6
   Pyruvate + 2-Hydroxyethyl-ThPP → TPP + ALCTT  (cytosol)

80. (S)-2-Aceto-2-hydroxybutanoate pyruvate-lyase (carboxylating), EC 2.2.1.6
   2-Oxobutyrate + 2-Hydroxyethyl-ThPP ⇌ TPP + 2-Aceto-2-hydroxybutanoate  (cytosol)
   Genes: AOR38159.1

81. isopentadecanoyl-Diacylglycerol kinase, EC 2.7.1.107
   1,2-Diisopentadecanoyl-sn-glycerol + ATP ⇌ 1,2-diisopentadecanoyl-sn-glycerol 3-phosphate + ADP  (cytosol)
   Genes: AOR37680.1

82. isopentadecanoyl-phosphatidate cytidylyltransferase, EC 2.7.7.41
   CTP + 1,2-diisopentadecanoyl-sn-glycerol 3-phosphate → PPi + H+ + CDP-1,2-diisopentadecanoylglycerol  (cytosol)
   Genes: AOR39088.1

83. isopentadecanoyl-CDPdiacylglycerol:sn-glycerol-3-phosphate 3-phosphatidyltransferase, EC 2.7.8.5
   Glycerol-3-phosphate + CDP-1,2-diisopentadecanoylglycerol ⇌ Diisopentadecanoylphosphatidylglycerophosphate + CMP  (cytosol)
   Genes: AOR37744.1

84. anteisopentadecanoyl-lipoteichoic acid synthesis (n=24), linked, N-acetylglucosamine substituted, EC 2.7.8.-
   Anteisopentadecanoyllipoteichoic acid (n=24), linked, unsubstituted + 24 UDP-N-acetylglucosamine ⇌ Anteisopentadecanoyllipoteichoic acid (n=24), linked, N-acetyl-D-glucosamine + 24 UDP  (cytosol)
   Genes: AOR38919.1

85. 8-methyl-trans-dec-2-enoyl-ACP:NAD+ oxidoreductase (A-specific), EC 1.3.1.0
   8-methyl-trans-dec-2-enoyl-ACP + NADH + H+ → 8-methyl-decanoyl-ACP + NAD  (cytosol)
   Genes: AOR38365.1

86. diacylglycerol kinase (n-C18:1), EC 2.7.1.107
   1,2-Diacyl-sn-glycerol dioctadec-11-enoyl + ATP ⇌ 1,2-dioctadec-11-enoyl-sn-glycerol 3-phosphate + ADP  (cytosol)
   Genes: AOR37680.1

87. CDP-diacylglycerol synthetase (n-C18:1), EC 2.7.7.41
   CTP + 1,2-dioctadec-11-enoyl-sn-glycerol 3-phosphate → PPi + H+ + CDP-1,2-dioctadec-11-enoylglycerol  (cytosol)
   Genes: AOR39088.1

88. Phosphatidylglycerol synthase (n-C18:1), EC 2.7.8.5
   CDP-1,2-dioctadec-11-enoylglycerol + Glycerol-3-phosphate ⇌ Phosphatidylglycerophosphate dioctadec-11-enoyl + CMP  (cytosol)
   Genes: AOR37744.1

89. diacylglycerol kinase (n-C16:0), EC 2.7.1.107
   1,2-Diacyl-sn-glycerol dihexadecanoyl + ATP → 1,2-dihexadecanoyl-sn-glycerol 3-phosphate + ADP  (cytosol)
   Genes: AOR37680.1

90. CDP-diacylglycerol synthetase (n-C16:0), EC 2.7.7.41
   CTP + 1,2-dihexadecanoyl-sn-glycerol 3-phosphate → PPi + H+ + CDP-1,2-dihexadecanoylglycerol  (cytosol)
   Genes: AOR39088.1

91. Phosphatidylglycerol synthase (n-C16:0), EC 2.7.8.5
   CDP-1,2-dihexadecanoylglycerol + Glycerol-3-phosphate ⇌ Phosphatidylglycerophosphate dihexadecanoyl + CMP  (cytosol)
   Genes: AOR37744.1

92. 14-methyl-trans-pentadec-2-enoyl-ACP:NAD+ oxidoreductase (A-specific), EC 1.3.1.0
   14-methyl-trans-pentadec-2-enoyl-ACP + NADH + H+ → 14-methyl-pentadecanoyl-ACP + NAD  (cytosol)
   Genes: AOR38365.1

93. 13-methyl-trans-tetra-dec-2-enoyl-ACP:NAD+ oxidoreductase (A-specific), EC 1.3.1.0
   13-methyl-trans-tetra-dec-2-enoyl-ACP + NADH + H+ → 13-methyl-tetra-decanoyl-ACP + NAD  (cytosol)
   Genes: AOR38365.1

94. Undecaprenyl-diphospho-N-acetylmuramoyl-(N-acetylglucosamine)-, EC 6.3.1.2
   Undecaprenyl-diphospho-N-acetylmuramoyl-(N-acetylglucosamine)-L-alanyl-D-glutamyl-L-lysyl-D-alanyl-D-alanine + ATP + NH3 → Undecaprenyl-diphospho-N-acetylmuramoyl-(N-acetylglucosamine)-L-alanyl-D-glutaminyl-L-lysyl-D-alanyl-D-alanine + ADP + Phosphate + H+  (cytosol)
   Genes: AOR39388.1

95. 10-methyl-trans-undec-2-enoyl-ACP:NAD+ oxidoreductase (A-specific), EC 1.3.1.0
   10-methyl-trans-undec-2-enoyl-ACP + NADH + H+ → 10-methyl-undecanoyl-ACP + NAD  (cytosol)
   Genes: AOR38365.1

96. 6-methyl-trans-hept-2-enoyl-ACP:NAD+ oxidoreductase (A-specific), EC 1.3.1.0
   6-methyl-trans-hept-2-enoyl-ACP + NADH + H+ → 6-methyl-heptanoyl-ACP + NAD  (cytosol)
   Genes: AOR38365.1

97. 11-methyl-3-hydroxy-dodecanoyl-ACP hydro-lyase, EC 4.2.1.0
   11-methyl-3-hydroxy-dodecanoyl-ACP ⇌ 11-methyl-trans-dodec-2-enoyl-ACP + H2O  (cytosol)
   Genes: AOR38877.1

98. 11-methyl-trans-dodec-2-enoyl-ACP:NAD+ oxidoreductase (A-specific), EC 1.3.1.0
   NADH + H+ + 11-methyl-trans-dodec-2-enoyl-ACP → 11-methyl-dodecanoyl-ACP + NAD  (cytosol)
   Genes: AOR38365.1

99. guanylate kinase (GMP:dATP)
   dATP + H+ + GMP ⇌ dADP + GDP  (cytosol)
   Genes: AOR38479.1

100. RNA transcription
   → RNA transcription  (cytosol)
   Genes: (AOR38322.1 or AOR38323.1 or AOR38321.1) and AOR38272.1 and AOR39089.1 and (AOR39360.1 or AOR38432.1 or AOR37909.1) and AOR38504.1 and (AOR38322.1 or AOR38323.1 or AOR38321.1) and AOR39179.1 and AOR37889.1

101. 3-hydroxyacyl-[acyl-carrier-protein] dehydratase (n-C12:1), EC 4.2.1.61
   (R)-3-hydroxy-cis-dodec-5-enoyl-[acyl-carrier protein] ⇌ trans-3-cis-5-dodecenoyl-[acyl-carrier protein] + H2O  (cytosol)
   Genes: AOR38877.1

102. murein D,D-carboxypeptidase (murein5p4p) (periplasm), EC 3.4.16.4
   two linked disacharide pentapeptide and tetrapeptide murein units (uncrosslinked, middle of chain) + H2O ⇌ D-Alanine + two linked disacharide tetrapeptide murein units (uncrosslinked, middle of chain)  (cytosol)
   Genes: AOR37748.1 or AOR37758.1

103. UDP-N-acetylmuramoyl-L-alanyl-D-gamma-glutamyl-meso-2,6-diaminopimelate-D-alanine L,D-carboxypeptidase
   UDP-N-acetylmuramoyl-L-alanyl-D-gamma-glutamyl-meso-2,6-diaminopimelate-D-alanine + H2O ⇌ UDP-N-acetylmuramoyl-L-alanyl-D-gamma-glutamyl-meso-2-6-diaminopimelate + D-Alanine  (cytosol)
   Genes: AOR39393.1